One subsystem of AGORA2 Campylobacter jejuni subsp jejuni CF93 6, a genome-scale metabolic model of Campylobacter jejuni subsp jejuni CF93 6, version 2.01: 7 reactions and 5 genes.

- L-gamma-Glutamyl-L-amino acid ⇌ 5-oxoprolinate + L-2-Amino acid in the cytosol. (5-L-Glutamyl)-L-amino-acid 5-glutamyltransferase (cyclizing), encoded by WP_002852991.1.
- L-cysteinylglycine + Water → L-cysteine + Glycine in the cytosol. Alanyl Aminopeptidase (Cys-Gly) (EC 3.4.11.1, 3.4.11.2, 3.4.11.23, 3.4.13.-, 3.4.13.18), encoded by CJJCF936_RS06715 or CJJCF936_RS00280 or CJJCF936_RS00140. Rhea 28786; KEGG R00899; MetaNetX MNXR95828.
- ATP + L-cysteine + L-glutamate → ADP + gamma-L-Glutamyl-L-cysteine + proton + hydrogenphosphate in the cytosol. Gamma-Glutamylcysteine Synthetase (EC 6.3.2.2), no gene assigned. Rhea 13288; KEGG R00894; MetaNetX MNXR100074.
- ATP + gamma-L-Glutamyl-L-cysteine + Glycine → ADP + Reduced glutathione + proton + hydrogenphosphate in the cytosol. Glutathione Synthetase (EC 6.3.2.3), no gene assigned. Rhea 13560; KEGG R00497; MetaNetX MNXR100450.
- gamma-L-Glutamyl-L-cysteine → 5-oxoprolinate + L-cysteine in the cytosol. (5-L-Glutamyl)-L-Amino-Acid 5-Glutamyltransferase (Cyclizing) (EC 2.3.2.4), encoded by WP_002852991.1. KEGG R02743; MetaNetX MNXR105350.
- L-cysteinylglycine + L-glutamate → Reduced glutathione + Water in the cytosol. Gamma-glutamyltransferase (EC 2.3.2.2), no gene assigned. MetaNetX MNXR31648.
- N1,N8-Bis(glutathionyl)spermidine + Hydroperoxide ⇌ Water + ROH + Trypanothione disulfide in the cytosol. trypanothione:hydroperoxide oxidoreductase, encoded by WP_002851665.1.

Subsystem: Glutathione metabolism